A KEGG organism pathway
Organism: Nicrophorus vespilloides (burying beetle) (Eukaryotes > Animals > Insects > Coleoptera) (part 5 of 9)
The steps and any description are KEGG's general ones. This genome's genes are matched to them by orthology.

[Reaction sequence 79]
* Alternative to steps 4-5: (Gal)1 (GlcNAc)2 (S)2 <=> (Gal)1 (GlcNAc)1 (S)1. G13073 + H2O <=> G01391 + N-Acetyl-D-glucosamine 6-sulfate (R07810, EC 3.2.1.52). Catalysed by hexosaminidase: 108559040, Hexo1, Hexo2.

[Reaction sequence 80 (genes listed for only part of it)]
Step 1: UDP-N-acetyl-alpha-D-glucosamine <=> N-Acetyl-D-mannosamine. Reaction R00414. No gene is listed for this step.
Step 2: N-Acetyl-D-mannosamine <=> N-Acetyl-D-mannosamine 6-phosphate. Reaction R02705. No gene is listed for this step.
Step 3: N-Acetyl-D-mannosamine 6-phosphate <=> N-Acetylneuraminate 9-phosphate. N-Acetylneuraminate 9-phosphate + Orthophosphate <=> N-Acetyl-D-mannosamine 6-phosphate + Phosphoenolpyruvate + H2O (R04435, EC 2.5.1.56, 2.5.1.57). Catalysed by sialic acid synthase: NANS (108567369).
Step 4: N-Acetylneuraminate 9-phosphate <=> N-Acetylneuraminate. N-Acetylneuraminate 9-phosphate + H2O <=> N-Acetylneuraminate + Orthophosphate (R01805, EC 3.1.3.29). Catalysed by N-acylneuraminate-9-phosphatase: 108562670.
Step 5: N-Acetylneuraminate <=> CMP-N-acetylneuraminate. CTP + N-Acetylneuraminate <=> Diphosphate + CMP-N-acetylneuraminate (R01117, EC 2.7.7.43). Catalysed by N-acylneuraminate/3-deoxy-D-glycero-D-galacto-nononate cytidylyltransferase: 108564803.
Step 6: CMP-N-acetylneuraminate <=> CMP-N-glycoloylneuraminate. Reaction R01115. No gene is listed for this step.

[Reaction sequence 81 (genes listed for only part of it)]
Step 1: L-Tryptophan <=> 5-Hydroxy-L-tryptophan. Tetrahydrobiopterin + L-Tryptophan + Oxygen <=> 5-Hydroxy-L-tryptophan + Dihydrobiopterin + H2O (R01814, EC 1.14.16.4). Catalysed by tryptophan 5-monooxygenase: 108562706.
Step 2: 5-Hydroxy-L-tryptophan <=> Serotonin. 5-Hydroxy-L-tryptophan <=> Serotonin + CO2 (R02701, EC 4.1.1.28). Catalysed by aromatic-L-amino-acid/L-tryptophan decarboxylase: 108562887, 108562888, 108562894.
Step 3: Serotonin <=> N-Acetylserotonin. Reaction R02911. No gene is listed for this step.
Step 4: N-Acetylserotonin <=> Melatonin. Reaction R03130. No gene is listed for this step.

[Reaction sequence 82 (genes listed for only part of it)]
Step 1: Phosphatidate <=> CDP-diacylglycerol. CTP + Phosphatidate <=> Diphosphate + CDP-diacylglycerol (R01799, EC 2.7.7.41). Catalysed by phosphatidate cytidylyltransferase: Gr83 (108563678), 108568255.
Step 2: CDP-diacylglycerol <=> Phosphatidylserine. Reaction R01800. No gene is listed for this step.
Step 3: Phosphatidylserine <=> Phosphatidylethanolamine. Phosphatidylserine <=> Phosphatidylethanolamine + CO2 (R02055, EC 4.1.1.65). Catalysed by phosphatidylserine decarboxylase: 108561311, 108561538, 108562324.

[Further reactions]
* (25R)-3alpha,7alpha,12alpha-Trihydroxy-5beta-cholestan-26-oyl-CoA <=> (25S)-3alpha,7alpha,12alpha-Trihydroxy-5beta-cholestan-26-oyl-CoA (R08734, EC 5.1.99.4). Catalysed by alpha-methylacyl-CoA racemase: 108560708, 108560711.
* (25R)-3alpha,7alpha-Dihydroxy-5beta-cholestanoyl-CoA <=> (25S)-3alpha,7alpha-Dihydroxy-5beta-cholestanoyl-CoA (R08739, EC 5.1.99.4). Catalysed by alpha-methylacyl-CoA racemase: 108560708, 108560711.
* Isofucosterol <=> beta-Sitosterol. Isofucosterol + NADPH + H+ <=> beta-Sitosterol + NADP+ (R07488, EC 1.3.1.-). Catalysed by Delta24-sterol reductase: 108565317, 108567062.
* 24-Methylenecholesterol <=> Campesterol. 24-Methylenecholesterol + NADPH + H+ <=> Campesterol + NADP+ (R07493, EC 1.3.1.-). Catalysed by Delta24-sterol reductase: 108565317, 108567062.
* Propanoyl-CoA <=> (S)-Methylmalonyl-CoA. ATP + Propanoyl-CoA + HCO3- <=> ADP + Orthophosphate + (S)-Methylmalonyl-CoA (R01859, EC 6.4.1.3). Catalysed by propionyl-CoA carboxylase alpha subunit: 108561593; propionyl-CoA carboxylase beta subunit: 108568613.
* 4,4-Dimethyl-5alpha-cholesta-8,14,24-trien-3beta-ol <=> 14-Demethyllanosterol. 14-Demethyllanosterol + NADP+ <=> 4,4-Dimethyl-5alpha-cholesta-8,14,24-trien-3beta-ol + NADPH + H+ (R05639, EC 1.3.1.70). Catalysed by Delta14-sterol reductase (lamin-B receptor): LBR (108559533).
* Zymosterol <=> 5alpha-Cholest-8-en-3beta-ol. Zymosterol + NADPH + H+ <=> 5alpha-Cholest-8-en-3beta-ol + NADP+ (R07498, EC 1.3.1.72). Catalysed by Delta24-sterol reductase: 108565317, 108567062.
* 4-Coumarate <=> p-Coumaroyl-CoA. ATP + 4-Coumarate + CoA <=> AMP + Diphosphate + p-Coumaroyl-CoA (R01616, EC 6.2.1.12). Catalysed by 4-coumarate--CoA ligase: 108556410, 108556424, 108556739, 108557317, 108557338, 108562083, 108562084, 108562086, 108562088, 108562089, 108562091, 108562092, 108562093, 108562095, 108562379, 108562383, 108564011, 108565482, 108565483, 108565903, 108567187, 108567188, 108567189, 108567190, 108567191, 108567197, 108567200, 108567242, 108567243, 108567244, 108567249, 108567251, 108567252, 108569040, 108569042, 108569128, 108569130, 108569597, 108569635, 108569964, 108569973.
* Pyruvate <=> Oxaloacetate. ATP + Pyruvate + HCO3- <=> ADP + Orthophosphate + Oxaloacetate (R00344, EC 6.4.1.1). Catalysed by pyruvate carboxylase: 108558603.
* Citrate <=> Acetyl-CoA. ATP + Citrate + CoA <=> ADP + Orthophosphate + Acetyl-CoA + Oxaloacetate (R00352, EC 2.3.3.8). Catalysed by ATP citrate (pro-S)-lyase: 108569619.
* 2-Oxoglutarate <=> L-Glutamate. L-Glutamate + NADP+ + H2O <=> 2-Oxoglutarate + Ammonia + NADPH + H+ (R00248, EC 1.4.1.3). Catalysed by glutamate dehydrogenase (NAD(P)+): Gdh (108563375), 108564081.
* D-Erythrose 4-phosphate + Glycerone phosphate <=> Sedoheptulose 1,7-bisphosphate. Sedoheptulose 1,7-bisphosphate <=> Glycerone phosphate + D-Erythrose 4-phosphate (R01829, EC 4.1.2.13). Catalysed by fructose-bisphosphate aldolase, class I: 108568540.
* 3-Methyl-2-oxobutanoic acid <=> L-Valine. L-Valine + 2-Oxoglutarate <=> 3-Methyl-2-oxobutanoic acid + L-Glutamate (R01214, EC 2.6.1.42). Catalysed by branched-chain amino acid aminotransferase: Bcat.
* (S)-3-Methyl-2-oxopentanoic acid <=> L-Isoleucine. L-Isoleucine + 2-Oxoglutarate <=> (S)-3-Methyl-2-oxopentanoic acid + L-Glutamate (R02199, EC 2.6.1.42). Catalysed by branched-chain amino acid aminotransferase: Bcat.
* Dolichyl phosphate D-mannose + [Protein]-L-serine <=> (Man)1 (Ser/Thr)1. Dolichyl phosphate D-mannose + [Protein]-L-serine <=> Dolichyl phosphate + G13027 (R07620, EC 2.4.1.109). Catalysed by dolichyl-phosphate-mannose-protein mannosyltransferase: twisted (108567247), rt (108568261).
* (GalNAc)1 (GlcNAc)1 (Man)1 (Rib-ol)1 (P)2 (Ser/Thr)1 <=> (GalNAc)1 (GlcNAc)1 (Man)1 (Rib-ol)2 (P)3 (Ser/Thr)1. G13093 + CDP-ribitol <=> G13094 + CMP (R12295, EC 2.7.8.-). Catalysed by fukutin-related protein: 108557389.
* (GalNAc)1 (GlcNAc)1 (Man)1 (Rib-ol)2 (Xyl)1 (P)3 (Ser/Thr)1 <=> (GalNAc)1 (GlcA)1 (GlcNAc)1 (Man)1 (Rib-ol)2 (Xyl)1 (P)3 (Ser/Thr)1. G13095 + UDP-D-glucuronate <=> G13096 + UDP (R12296, EC 2.4.1.-). Catalysed by beta-1,4-glucuronyltransferase 1: 108560732, 108561416.
* (GalNAc)1 (GlcA)1 (GlcNAc)1 (Man)1 (Rib-ol)2 (Xyl)1 (P)3 (Ser/Thr)1 <=> (GalNAc)1 (GlcA)1 (GlcNAc)1 (Man)1 (Rib-ol)2 (Xyl)2 (P)3 (Ser/Thr)1. G13096 + UDP-D-xylose <=> G13097 + UDP (R12297, EC 2.4.2.-). Catalysed by glycosyltransferase-like protein LARGE: 108558162.
* (GalNAc)1 (GlcA)1 (GlcNAc)1 (Man)1 (Rib-ol)2 (Xyl)2 (P)3 (Ser/Thr)1 <=> (GalNAc)1 (GlcA)2 (GlcNAc)1 (Man)1 (Rib-ol)2 (Xyl)2 (P)3 (Ser/Thr)1. G13097 + UDP-D-glucuronate <=> G13098 + UDP (R12298, EC 2.4.1.-). Catalysed by glycosyltransferase-like protein LARGE: 108558162.
* D-Glycerate <=> 2-Phospho-D-glycerate. D-Glycerate + ATP <=> 2-Phospho-D-glycerate + ADP (R08572, EC 2.7.1.165). Catalysed by glycerate 2-kinase: 108565465.
* Malonyl-[acp] methyl ester <=> 3-Ketoglutaryl-[acp] methyl ester. Malonyl-[acp] methyl ester + Malonyl-[acyl-carrier protein] <=> 3-Ketoglutaryl-[acp] methyl ester + CO2 + Acyl-carrier protein (R10115, EC 2.3.1.179). Catalysed by 3-oxoacyl-[acyl-carrier-protein] synthase II: 108559115.
* Glutaryl-[acp] methyl ester <=> 3-Ketopimeloyl-[acp] methyl ester. Glutaryl-[acp] methyl ester + Malonyl-[acyl-carrier protein] <=> 3-Ketopimeloyl-[acp] methyl ester + CO2 + Acyl-carrier protein (R10119, EC 2.3.1.179). Catalysed by 3-oxoacyl-[acyl-carrier-protein] synthase II: 108559115.
* Uridine <=> alpha-D-Ribose 1-phosphate. Uridine + Orthophosphate <=> Uracil + alpha-D-Ribose 1-phosphate (R01876, EC 2.4.2.3). Catalysed by uridine phosphorylase: 108566697.
* Riboflavin <=> FMN. ATP + Riboflavin <=> ADP + FMN (R00549, EC 2.7.1.26). Catalysed by riboflavin kinase: 108567903.
* FMN <=> FAD. ATP + FMN <=> Diphosphate + FAD (R00161, EC 2.7.7.2). Catalysed by FAD synthetase: 108561956, 108562377.
* 4-Hydroxybenzoate + all-trans-Polyprenyl diphosphate <=> 4-Hydroxy-3-polyprenylbenzoate. all-trans-Polyprenyl diphosphate + 4-Hydroxybenzoate <=> 4-Hydroxy-3-polyprenylbenzoate + Diphosphate (R05000, EC 2.5.1.39). Catalysed by 4-hydroxybenzoate polyprenyltransferase: Coq2 (108567248).
* 2-Methoxy-6-all-trans-polyprenyl-1,4-benzoquinol <=> 5-Methoxy-2-methyl-3-(all-trans-polyprenyl)benzene-1,4-diol. S-Adenosyl-L-methionine + 2-Methoxy-6-all-trans-polyprenyl-1,4-benzoquinol <=> S-Adenosyl-L-homocysteine + 5-Methoxy-2-methyl-3-(all-trans-polyprenyl)benzene-1,4-diol (R09737, EC 2.1.1.201). Catalysed by 2-methoxy-6-polyprenyl-1,4-benzoquinol methylase: Coq5 (108568507).
* 5-Methoxy-2-methyl-3-(all-trans-polyprenyl)benzene-1,4-diol <=> 3-Demethylubiquinol. 5-Methoxy-2-methyl-3-(all-trans-polyprenyl)benzene-1,4-diol + Reduced acceptor + Oxygen <=> 3-Demethylubiquinol + Acceptor + H2O (R12067, EC 1.14.99.60). Catalysed by 3-demethoxyubiquinol 3-hydroxylase: Coq7 (108569391).
* L-Cystathionine <=> L-Homocysteine. L-Cystathionine + H2O <=> L-Homocysteine + Ammonia + Pyruvate (R01286, EC 4.4.1.13). Catalysed by kynurenine---oxoglutarate transaminase / cysteine-S-conjugate beta-lyase / glutamine---phenylpyruvate transaminase: 108565563.
* Cob(II)yrinate a,c diamide <=> Adenosyl cobyrinate a,c diamide. 2 ATP + 2 Cob(II)yrinate a,c diamide + [Reduced NADPH---hemoprotein reductase] <=> 2 Triphosphate + 2 Adenosyl cobyrinate a,c diamide + [Oxidized NADPH---hemoprotein reductase] (R12184, EC 2.5.1.17). Catalysed by cob(I)alamin adenosyltransferase: 108561119.
* 5-Carboxy-2-pentenoyl-CoA <=> (3S)-3-Hydroxyadipyl-CoA. 5-Carboxy-2-pentenoyl-CoA + H2O <=> (3S)-3-Hydroxyadipyl-CoA (R06942, EC 4.2.1.17). Catalysed by enoyl-CoA hydratase: Echs1; enoyl-CoA hydratase / long-chain 3-hydroxyacyl-CoA dehydrogenase: Mtpalpha.
* (3S)-3-Hydroxyadipyl-CoA <=> 3-Oxoadipyl-CoA. (3S)-3-Hydroxyadipyl-CoA + NAD+ <=> 3-Oxoadipyl-CoA + NADH + H+ (R06941, EC 1.1.1.35). Catalysed by 3-hydroxyacyl-CoA dehydrogenase: 108563366.
* 4-Hydroxy-3-polyprenylbenzoate <=> 3,4-Dihydroxy-5-polyprenylbenzoate. 4-Hydroxy-3-polyprenylbenzoate + 2 Reduced [2Fe-2S] ferredoxin + Oxygen + 2 H+ <=> 3,4-Dihydroxy-5-polyprenylbenzoate + 2 Oxidized [2Fe-2S] ferredoxin + H2O (R08770, EC 1.14.15.45). Catalysed by 4-hydroxy-3-polyprenylbenzoate 5-hydroxylase / 2-methoxy-6-polyprenylphenol 4-hydroxylase: Coq6 (108556788).
* 2-Polyprenyl-3-methyl-6-methoxy-1,4-benzoquinone <=> 2-Polyprenyl-3-methyl-5-hydroxy-6-methoxy-1,4-benzoquinone. 2-Polyprenyl-3-methyl-6-methoxy-1,4-benzoquinone + NADH + Oxygen <=> 2-Polyprenyl-3-methyl-5-hydroxy-6-methoxy-1,4-benzoquinone + NAD+ + H2O (R13408, EC 1.14.13.253). Catalysed by 3-demethoxyubiquinone 3-hydroxylase (NADH): Coq7.
* D-Fructose 6-phosphate <=> D-Mannose 6-phosphate. D-Mannose 6-phosphate <=> D-Fructose 6-phosphate (R00772, EC 5.3.1.8). Catalysed by mannose-6-phosphate isomerase: Mpi (108565780).
* Oxaloacetate <=> L-Aspartate. L-Aspartate + 2-Oxoglutarate <=> Oxaloacetate + L-Glutamate (R00355, EC 2.6.1.1). Catalysed by aspartate aminotransferase, cytoplasmic: Got1; aspartate aminotransferase, mitochondrial: Got2.
* Pyruvate <=> L-Alanine. L-Alanine + 2-Oxoglutarate <=> Pyruvate + L-Glutamate (R00258, EC 2.6.1.2). Catalysed by alanine transaminase: 108560415.
* Glycine <=> 5-Aminolevulinate. Succinyl-CoA + Glycine <=> 5-Aminolevulinate + CoA + CO2 (R00830, EC 2.3.1.37). Catalysed by 5-aminolevulinate synthase: 108558940, 108562365.
* 7,8-Dihydroneopterin 3'-triphosphate <=> 6-Carboxy-5,6,7,8-tetrahydropterin. 7,8-Dihydroneopterin 3'-triphosphate + H2O <=> 6-Carboxy-5,6,7,8-tetrahydropterin + Acetaldehyde + Triphosphate (R09959, EC 4.1.2.50). Catalysed by 6-pyruvoyltetrahydropterin/6-carboxytetrahydropterin synthase: purple.
* Acetate <=> Acetyl-CoA. ATP + Acetate + CoA <=> AMP + Diphosphate + Acetyl-CoA (R00235, EC 6.2.1.1). Catalysed by acetyl-CoA synthetase: AcCoAS (108556600), 108569981.
* L-Gulonate <=> L-Gulono-1,4-lactone. L-Gulono-1,4-lactone + H2O <=> L-Gulonate (R02933, EC 3.1.1.17). Catalysed by gluconolactonase: 108568659, 108568681, 108568693.
* 2-Oxo-3-hydroxy-4-phosphobutanoate <=> O-Phospho-4-hydroxy-L-threonine. O-Phospho-4-hydroxy-L-threonine + 2-Oxoglutarate <=> 2-Oxo-3-hydroxy-4-phosphobutanoate + L-Glutamate (R05085, EC 2.6.1.52). Catalysed by phosphoserine aminotransferase: 108560353.
* Pyridoxine phosphate <=> Pyridoxal phosphate. Pyridoxine phosphate + Oxygen <=> Hydrogen peroxide + Pyridoxal phosphate (R00278, EC 1.4.3.5). Catalysed by pyridoxamine 5'-phosphate oxidase: 108568518.
* Thiamin monophosphate <=> Thiamine. Thiamin monophosphate + H2O <=> Thiamine + Orthophosphate (R02135, EC 3.1.3.1, 3.1.3.2). Catalysed by alkaline phosphatase: 108559099, 108565566, 108566001; low molecular weight phosphotyrosine protein phosphatase: 108560421, 108562832.
* Thiamine <=> Thiamin diphosphate. ATP + Thiamine <=> AMP + Thiamin diphosphate (R00619, EC 2.7.6.2). Catalysed by thiamine pyrophosphokinase: 108560922.
* L-Tryptophan <=> Tryptamine. L-Tryptophan <=> Tryptamine + CO2 (R00685, EC 4.1.1.105, 4.1.1.28). Catalysed by aromatic-L-amino-acid/L-tryptophan decarboxylase: 108562887, 108562888, 108562894.
* [Protein]-L-serine + UDP-N-acetyl-D-galactosamine <=> Tn antigen. UDP-N-acetyl-D-galactosamine + [Protein]-L-serine <=> UDP + Tn antigen (R05907, EC 2.4.1.41). Catalysed by polypeptide N-acetylgalactosaminyltransferase: 108557340, Pgant3 (108559314), Pgant6 (108563143), 108563512, Pgant2 (108563555), Pgant9 (108563598), Pgant5 (108566607), 108569602.
* Tn antigen <=> Thomsen-Friedenreich antigen. UDP-D-galactose + Tn antigen <=> UDP + Thomsen-Friedenreich antigen (R05908, EC 2.4.1.122). Catalysed by glycoprotein-N-acetylgalactosamine 3-beta-galactosyltransferase: 108558506, 108562234.
* L-Threonine <=> 2-Oxobutanoate. L-Threonine <=> 2-Oxobutanoate + Ammonia (R00996, EC 4.3.1.19). Catalysed by threonine dehydratase: 108564368.
* L-Cystathionine <=> L-Cysteine. L-Cystathionine + H2O <=> L-Cysteine + Ammonia + 2-Oxobutanoate (R01001, EC 4.4.1.1). Catalysed by cystathionine gamma-lyase: 108563921, 108563924.
* L-Tyrosine <=> Tyramine. L-Tyrosine <=> Tyramine + CO2 (R00736, EC 4.1.1.28). Catalysed by aromatic-L-amino-acid/L-tryptophan decarboxylase: 108562887, 108562888, 108562894.
* Ammonia <=> L-Glutamine. ATP + L-Glutamate + Ammonia <=> ADP + Orthophosphate + L-Glutamine (R00253, EC 6.3.1.2). Catalysed by glutamine synthetase: Gs2 (108560816), 108566707.
* (2R)-3-Sulfolactate <=> 3-Sulfopyruvate. (2R)-3-Sulfolactate + NAD+ <=> 3-Sulfopyruvate + NADH + H+ (R07136, EC 1.1.1.37). Catalysed by malate dehydrogenase: Mdh1; malate dehydrogenase: Mdh2.
* N-Acetylornithine <=> L-Ornithine. N-Acetylornithine + H2O <=> Acetate + L-Ornithine (R00669, EC 3.5.1.14). Catalysed by aminoacylase: 108556952, 108564069, 108564074.
* L-Aspartate <=> beta-Alanine. L-Aspartate <=> beta-Alanine + CO2 (R00489, EC 4.1.1.11, 4.1.1.15). Catalysed by glutamate decarboxylase: 108569524; sulfinoalanine decarboxylase / aspartate 1-decarboxylase: 108557224, b (108558385), 108565547.
* Acetoacetate <=> (R)-3-Hydroxybutanoate. (R)-3-Hydroxybutanoate + NAD+ <=> Acetoacetate + NADH + H+ (R01361, EC 1.1.1.30). Catalysed by 3-hydroxybutyrate dehydrogenase: 108557099, 108568041.
* L-Serine <=> Pyruvate. L-Serine <=> Pyruvate + Ammonia (R00220, EC 4.3.1.19). Catalysed by threonine dehydratase: 108564368.
* Spermine <=> 3-Aminopropanal. Spermine + Oxygen + H2O <=> Spermidine + 3-Aminopropanal + Hydrogen peroxide (R09076, EC 1.5.3.16). Catalysed by spermine oxidase: 108565410, 108568645, 108568833.
* 3-Aminopropanal <=> beta-Alanine. 3-Aminopropanal + NAD+ + H2O <=> beta-Alanine + NADH + H+ (R00904, EC 1.2.1.3). Catalysed by aldehyde dehydrogenase (NAD+): 108566612, 108566979, 108569720; aldehyde dehydrogenase family 7 member A1: Aldh7A1.
* N-Acetyl-alpha-D-galactosamine 1-phosphate <=> UDP-N-acetyl-D-galactosamine. UTP + N-Acetyl-alpha-D-galactosamine 1-phosphate <=> Diphosphate + UDP-N-acetyl-D-galactosamine (R10183, EC 2.7.7.83). Catalysed by UDP-N-acetylglucosamine/UDP-N-acetylgalactosamine diphosphorylase: mmy.
* Androstenedione <=> Testosterone. Testosterone + NAD+ <=> Androstenedione + NADH + H+ (R01836, EC 1.1.1.239). Catalysed by 17beta-estradiol 17-dehydrogenase / 3alpha(17beta)-hydroxysteroid dehydrogenase (NAD+) / 3-oxoacyl-[acyl-carrier protein] reductase alpha subunit: 108569323.
* Testosterone <=> Dihydrotestosterone. Dihydrotestosterone + NADP+ <=> Testosterone + NADPH + H+ (R02497, EC 1.3.1.22). Catalysed by 3-oxo-5-alpha-steroid 4-dehydrogenase 3 / polyprenol reductase: 108560909.
* N4-Acetylaminobutanal <=> 4-Acetamidobutanoate. N4-Acetylaminobutanal + NAD+ + H2O <=> 4-Acetamidobutanoate + NADH + H+ (R05050, EC 1.2.1.3). Catalysed by aldehyde dehydrogenase (NAD+): 108566612, 108566979, 108569720; aldehyde dehydrogenase family 7 member A1: Aldh7A1.
* (S)-Malate <=> Pyruvate + CO2. (S)-Malate + NADP+ <=> Pyruvate + CO2 + NADPH + H+ (R00216, EC 1.1.1.40). Catalysed by malate dehydrogenase (oxaloacetate-decarboxylating)(NADP+): 108558589, Men-b (108558592).
* Sulfate <=> Adenylyl sulfate. ATP + Sulfate <=> Diphosphate + Adenylyl sulfate (R00529, EC 2.7.7.4). Catalysed by 3'-phosphoadenosine 5'-phosphosulfate synthase: 108565339, 108569427.
* Adenylyl sulfate <=> 3'-Phosphoadenylyl sulfate. ATP + Adenylyl sulfate <=> ADP + 3'-Phosphoadenylyl sulfate (R00509, EC 2.7.1.25). Catalysed by 3'-phosphoadenosine 5'-phosphosulfate synthase: 108565339, 108569427.
* 2,5-Dioxopentanoate <=> 2-Oxoglutarate. 2,5-Dioxopentanoate + NADP+ + H2O <=> 2-Oxoglutarate + NADPH + H+ (R00264, EC 1.2.1.3). Catalysed by aldehyde dehydrogenase (NAD+): 108566612, 108566979, 108569720.
* Phenylpyruvate <=> L-Phenylalanine. L-Phenylalanine + 2-Oxoglutarate <=> Phenylpyruvate + L-Glutamate (R00694, EC 2.6.1.1, 2.6.1.5). Catalysed by tyrosine aminotransferase: 108556349, 108556355; aspartate aminotransferase, cytoplasmic: Got1; aspartate aminotransferase, mitochondrial: Got2.
* L-Glutamate 5-semialdehyde <=> L-Glutamate. L-Glutamate 5-semialdehyde + NADP+ + H2O <=> L-Glutamate + NADPH + H+ (R13148, EC 1.2.1.88). Catalysed by 1-pyrroline-5-carboxylate dehydrogenase: P5CDh1 (108563458).
* Sarcosine <=> Glycine. Sarcosine + Tetrahydrofolate + Electron-transferring flavoprotein <=> Glycine + 5,10-Methylenetetrahydrofolate + Reduced electron-transferring flavoprotein (R00611, EC 1.5.8.3). Catalysed by sarcosine dehydrogenase: 108568210.
* D-Mannose 6-phosphate <=> 3-Deoxy-D-glycero-D-galacto-non-2-ulopyranosonate 9-phosphate. Phosphoenolpyruvate + D-Mannose 6-phosphate + H2O <=> 3-Deoxy-D-glycero-D-galacto-non-2-ulopyranosonate 9-phosphate + Orthophosphate (R11439, EC 2.5.1.132). Catalysed by sialic acid synthase: NANS.
* 3-Deoxy-D-glycero-D-galacto-non-2-ulopyranosonate <=> CMP-3-deoxy-D-glycero-D-galacto-non-2-ulopyranosonate. CTP + 3-Deoxy-D-glycero-D-galacto-non-2-ulopyranosonate <=> Diphosphate + CMP-3-deoxy-D-glycero-D-galacto-non-2-ulopyranosonate (R11441, EC 2.7.7.92). Catalysed by N-acylneuraminate/3-deoxy-D-glycero-D-galacto-nononate cytidylyltransferase: 108564803.
* UDP-glucuronate <=> UDP-D-xylose. UDP-glucuronate <=> UDP-D-xylose + CO2 (R01384, EC 4.1.1.35). Catalysed by UDP-glucuronate decarboxylase: 108563540.
* myo-Inositol <=> D-Glucuronate. myo-Inositol + Oxygen <=> D-Glucuronate + H2O (R01184, EC 1.13.99.1). Catalysed by inositol oxygenase: 108563320.
* N-Acetyl-D-glucosamine <=> N-Acetyl-D-glucosamine 6-phosphate. ATP + N-Acetyl-D-glucosamine <=> ADP + N-Acetyl-D-glucosamine 6-phosphate (R01201, EC 2.7.1.59). Catalysed by N-acetylglucosamine kinase: 108565744.
* N-Acylsphingosine <=> Glucosylceramide. UDP-glucose + N-Acylsphingosine <=> UDP + Glucosylceramide (R01497, EC 2.4.1.80). Catalysed by ceramide glucosyltransferase: 108557617.
* Betaine aldehyde <=> Betaine. Betaine aldehyde + NAD+ + H2O <=> Betaine + NADH + 2 H+ (R02565, EC 1.2.1.8). Catalysed by aldehyde dehydrogenase family 7 member A1: Aldh7A1.
* Betaine aldehyde <=> Betaine. Betaine aldehyde + NADP+ + H2O <=> Betaine + NADPH + 2 H+ (R02566, EC 1.2.1.8). Catalysed by aldehyde dehydrogenase family 7 member A1: Aldh7A1.
* Lactosylceramide <=> Globotriaosylceramide. UDP-D-galactose + Lactosylceramide <=> UDP + Globotriaosylceramide (R05960, EC 2.4.1.228). Catalysed by lactosylceramide 4-alpha-galactosyltransferase: 108558122.
* Lc3Cer <=> Lc4Cer. UDP-D-galactose + Lc3Cer <=> UDP + Lc4Cer (R06006, EC 2.4.1.86). Catalysed by beta-1,3-galactosyltransferase 1: 108556461.
* Hexadecanoic acid <=> Palmitoyl-CoA. ATP + Hexadecanoic acid + CoA <=> AMP + Palmitoyl-CoA + Diphosphate (R01280, EC 6.2.1.3). Catalysed by long-chain-fatty-acid---CoA ligase: Acsl (108556445), 108565700; long-chain-fatty-acid---CoA ligase: bgm (108558271).
* Ubiquinone + NADH + H+ => Ubiquinol + NAD+. Ubiquinone + NADH + H+ + 4 H+ <=> Ubiquinol + NAD+ + 4 H+ (R11945, EC 7.1.1.2). Catalysed by NADH dehydrogenase (ubiquinone) Fe-S protein 1: ND-75 (108567061); NADH dehydrogenase (ubiquinone) Fe-S protein 2: ND-49 (108561146), 108565898; NADH dehydrogenase (ubiquinone) Fe-S protein 3: ND-30 (108560662); NADH dehydrogenase (ubiquinone) Fe-S protein 7: 108563311; NADH dehydrogenase (ubiquinone) Fe-S protein 8: ND-23 (108566071); NADH dehydrogenase (ubiquinone) flavoprotein 1: ND-51 (108557781); NADH dehydrogenase (ubiquinone) flavoprotein 2: ND-24 (108567518).
* Ubiquinone + Succinate <=> Ubiquinol + Fumarate (R13223, EC 1.3.5.1). Catalysed by succinate dehydrogenase (ubiquinone) flavoprotein subunit: SdhA; succinate dehydrogenase (ubiquinone) iron-sulfur subunit: SdhB.
* D-Ribose 5-phosphate <=> 5-Phospho-alpha-D-ribose 1-diphosphate. ATP + D-Ribose 5-phosphate <=> AMP + 5-Phospho-alpha-D-ribose 1-diphosphate (R01049, EC 2.7.6.1). Catalysed by ribose-phosphate pyrophosphokinase: Prps (108560593).
* (Glc)3 (GlcNAc)2 (Man)9 (PP-Dol)1 + Protein asparagine <=> Dolichyl diphosphate + (Glc)3 (GlcNAc)2 (Man)9 (Asn)1. Protein asparagine + G00008 <=> Dolichyl diphosphate + G00009 (R05976, EC 2.4.99.18). Catalysed by dolichyl-diphosphooligosaccharide---protein glycosyltransferase subunit 4: 108561214; dolichyl-diphosphooligosaccharide---protein glycosyltransferase: Stt3B (108561124), Stt3A (108569852); dolichyl-diphosphooligosaccharide---protein glycosyltransferase subunit 1 (ribophorin I): 108557671, 108557762; dolichyl-diphosphooligosaccharide---protein glycosyltransferase subunit 2 (ribophorin II): 108561085, 108561783; dolichyl-diphosphooligosaccharide---protein glycosyltransferase subunit DAD1/OST2: Dad1 (108557289); dolichyl-diphosphooligosaccharide---protein glycosyltransferase subunit DDOST/WBP1: Ost48 (108561156).
* ADP + Orthophosphate <=> ATP + H2O. ATP + H2O <=> ADP + Orthophosphate (R00086, EC 3.6.1.15). Catalysed by nucleoside-triphosphatase: 108559022.
* Malonyl-[acyl-carrier protein] + Hexadecanoyl-[acp] <=> 3-Oxostearoyl-[acp]. Hexadecanoyl-[acp] + Malonyl-[acyl-carrier protein] <=> 3-Oxostearoyl-[acp] + Acyl-carrier protein + CO2 (R07762, EC 2.3.1.179, 2.3.1.199). Catalysed by 3-oxoacyl-[acyl-carrier-protein] synthase II: 108559115; elongation of very long chain fatty acids protein 6: Baldspot (108560748).
* Tetradecanoyl-[acp] <=> Tetradecanoic acid. Tetradecanoyl-[acp] + H2O <=> Acyl-carrier protein + Tetradecanoic acid (R08159, EC 3.1.2.14). Catalysed by fatty acid synthase, animal type: 108557772, 108557787, 108558974, FASN1, 108565026, 108567254, 108568351.
* Hexadecanoyl-[acp] <=> Hexadecanoic acid. Hexadecanoyl-[acp] + H2O <=> Acyl-carrier protein + Hexadecanoic acid (R01706, EC 2.3.1.85). Catalysed by fatty acid synthase, animal type: 108557772, 108557787, 108558974, FASN1, 108565026, 108567254, 108568351.
* Hexadecanoic acid <=> Palmitoyl-CoA. Palmitoyl-CoA + H2O <=> CoA + Hexadecanoic acid (R01274, EC 3.1.2.22). Catalysed by palmitoyl-protein thioesterase: Ppt1 (108565428), Ppt2 (108568575).
* Palmitoyl-CoA + Retinol <=> CoA + Retinyl palmitate (R02367, EC 2.3.1.76). Catalysed by diacylglycerol O-acyltransferase 1: mdy.
* Retinol <=> Retinal. Retinol + NAD+ <=> Retinal + NADH + H+ (R02124, EC 1.1.1.1, 1.1.1.105). Catalysed by S-(hydroxymethyl)glutathione dehydrogenase / alcohol dehydrogenase: Fdh (108557853); all-trans-retinol dehydrogenase (NAD+): 108556621, 108557786, 108558764.
* Links Retinol and Retinyl ester. Acyl-CoA + Retinol <=> CoA + Retinyl ester (R02366, EC 2.3.1.76). Catalysed by diacylglycerol O-acyltransferase 1: mdy.
* 11-cis-Retinol <=> 11-cis-Retinyl palmitate. Palmitoyl-CoA + 11-cis-Retinol <=> CoA + 11-cis-Retinyl palmitate (R08381, EC 2.3.1.76). Catalysed by diacylglycerol O-acyltransferase 1: mdy.
* Retinol <=> Retinal. Retinol + NADP+ <=> Retinal + NADPH + H+ (R08379, EC 1.1.1.300). Catalysed by dehydrogenase/reductase SDR family member 4: Dhrs4 (108566925); retinol dehydrogenase 12: 108556542, 108557673, 108563419.
* Malonyl-CoA <=> Very-long-chain 3-oxoacyl-CoA. Very-long-chain acyl-CoA + Malonyl-CoA <=> Very-long-chain 3-oxoacyl-CoA + CO2 + CoA (R10825, EC 2.3.1.199). Catalysed by elongation of very long chain fatty acids protein 6: Baldspot; elongation of very long chain fatty acids protein 1: 108563107; elongation of very long chain fatty acids protein 4: 108557524, 108559523, 108559544, 108563110, 108566796; elongation of very long chain fatty acids protein 7: 108557522, 108557523, 108563111, 108563112, 108563113, 108566760.
* 24-Methylenecholesterol <=> 24-epi-Campesterol. 24-Methylenecholesterol + NADPH + H+ <=> 24-epi-Campesterol + NADP+ (R11096, EC 1.3.1.-). Catalysed by Delta24-sterol reductase: 108565317, 108567062.
* Carnosine <=> beta-Alanyl-N(pi)-methyl-L-histidine. S-Adenosyl-L-methionine + Carnosine <=> S-Adenosyl-L-homocysteine + beta-Alanyl-N(pi)-methyl-L-histidine (R02144, EC 2.1.1.22). Catalysed by carnosine N-methyltransferase: 108566317.
* beta-Alanine <=> Carnosine. Carnosine + H2O <=> beta-Alanine + L-Histidine (R01166, EC 3.4.13.18). Catalysed by cytosolic nonspecific dipeptidase: Cndp2 (108560640), 108566235.
* 3-Oxopropanoate <=> beta-Alanine. beta-Alanine + 2-Oxoglutarate <=> 3-Oxopropanoate + L-Glutamate (R00908, EC 2.6.1.19). Catalysed by 4-aminobutyrate aminotransferase / (S)-3-amino-2-methylpropionate transaminase: 108563044.
* Propanoyl-CoA <=> (S)-Methylmalonyl-CoA. (S)-Methylmalonyl-CoA <=> Propanoyl-CoA + CO2 (R00923, EC 4.1.1.-). Catalysed by ethylmalonyl-CoA/methylmalonyl-CoA decarboxylase: 108560577.
* Methylmalonate <=> (R)-Methylmalonyl-CoA. Methylmalonate + CoA + ATP <=> (R)-Methylmalonyl-CoA + AMP + Diphosphate (R03383, EC 6.2.1.-). Catalysed by malonyl-CoA/methylmalonyl-CoA synthetase: Acsf3 (108559274).
* Propanoyl-CoA <=> 2-Methylacetoacetyl-CoA. Propanoyl-CoA + Acetyl-CoA <=> CoA + 2-Methylacetoacetyl-CoA (R00927, EC 2.3.1.16). Catalysed by acetyl-CoA acyltransferase 2: yip2; acetyl-CoA acyltransferase: Mtpbeta.
* Propanoyl-CoA <=> Enzyme N6-(S-propyldihydrolipoyl)lysine. Propanoyl-CoA + Enzyme N6-(dihydrolipoyl)lysine <=> CoA + Enzyme N6-(S-propyldihydrolipoyl)lysine (R10998, EC 2.3.1.168). Catalysed by 2-oxoisovalerate dehydrogenase E2 component (dihydrolipoyl transacylase): Dbct.
* L-Glutamate <=> L-Glutamine. L-Glutamine + H2O <=> L-Glutamate + Ammonia (R00256, EC 3.5.1.2, 6.3.5.5). Catalysed by glutaminase: 108557825; carbamoyl-phosphate synthase / aspartate carbamoyltransferase / dihydroorotase: rudimentary.
* 2-Oxoglutaramate <=> 2-Oxoglutarate. 2-Oxoglutaramate + H2O <=> 2-Oxoglutarate + Ammonia (R00269, EC 3.5.1.3). Catalysed by omega-amidase: 108566397.
* 2-Oxoglutarate <=> L-Glutamate. 2 L-Glutamate + NAD+ <=> L-Glutamine + 2-Oxoglutarate + NADH + H+ (R00093, EC 1.4.1.14). Catalysed by glutamate synthase (NADH): 108563867.
* L-Glutamate <=> (S)-1-Pyrroline-5-carboxylate. (S)-1-Pyrroline-5-carboxylate + NAD+ + 2 H2O <=> L-Glutamate + NADH + H+ (R00707, EC 1.2.1.88). Catalysed by 1-pyrroline-5-carboxylate dehydrogenase: P5CDh1.
* 2-Oxoglutarate <=> L-Glutamate. L-Glutamate + NAD+ + H2O <=> 2-Oxoglutarate + Ammonia + NADH + H+ (R00243, EC 1.4.1.3). Catalysed by glutamate dehydrogenase (NAD(P)+): Gdh, 108564081.
* Glycine + 2-Oxoglutarate <=> Glyoxylate + L-Glutamate. Glycine + H2O + Oxygen <=> Glyoxylate + Ammonia + Hydrogen peroxide (R00366, EC 1.4.3.3). Catalysed by D-amino-acid oxidase: Daao2 (108567539).
* Glyoxylate <=> Glycolate. Glycolate + NADP+ <=> Glyoxylate + NADPH + H+ (R00465, EC 1.1.1.79). Catalysed by glyoxylate/hydroxypyruvate reductase: 108564184, 108569071.
* (4R)-4-Hydroxy-2-oxoglutarate <=> L-erythro-4-Hydroxyglutamate. L-erythro-4-Hydroxyglutamate + 2-Oxoglutarate <=> (4R)-4-Hydroxy-2-oxoglutarate + L-Glutamate (R05052, EC 2.6.1.1). Catalysed by aspartate aminotransferase, cytoplasmic: Got1; aspartate aminotransferase, mitochondrial: Got2.
* L-erythro-4-Hydroxyglutamate <=> L-1-Pyrroline-3-hydroxy-5-carboxylate. L-1-Pyrroline-3-hydroxy-5-carboxylate + NAD+ + 2 H2O <=> L-erythro-4-Hydroxyglutamate + NADH + H+ (R04444, EC 1.2.1.88). Catalysed by 1-pyrroline-5-carboxylate dehydrogenase: P5CDh1.
* L-erythro-4-Hydroxyglutamate <=> L-1-Pyrroline-3-hydroxy-5-carboxylate. L-1-Pyrroline-3-hydroxy-5-carboxylate + NADP+ + 2 H2O <=> L-erythro-4-Hydroxyglutamate + NADPH + H+ (R04445, EC 1.2.1.88). Catalysed by 1-pyrroline-5-carboxylate dehydrogenase: P5CDh1.
* L-erythro-4-Hydroxyglutamate <=> L-4-Hydroxyglutamate semialdehyde. L-erythro-4-Hydroxyglutamate + NADH + H+ <=> L-4-Hydroxyglutamate semialdehyde + NAD+ + H2O (R05051, EC 1.2.1.88). Catalysed by 1-pyrroline-5-carboxylate dehydrogenase: P5CDh1.
* L-Serine + Glyoxylate <=> Glycine + Hydroxypyruvate. L-Serine + Pyruvate <=> Hydroxypyruvate + L-Alanine (R00585, EC 2.6.1.51). Catalysed by alanine-glyoxylate transaminase / serine-glyoxylate transaminase / serine-pyruvate transaminase: 108559045, 108564886.
* Pyridoxine <=> Pyridoxine phosphate. ATP + Pyridoxine <=> ADP + Pyridoxine phosphate (R01909, EC 2.7.1.35). Catalysed by pyridoxine kinase: 108562629.

The pathway described above: Metabolic pathways - Nicrophorus vespilloides (burying beetle)
KEGG pathway nvl01100
